One subsystem of SRR9222422.asm1 (Gibbons-Lab/2021_microbiome_course_data), a genome-scale metabolic model of an organism or community that the file does not name: 13 reactions and 8 genes.
The model file names no subsystems; reactions are grouped by the subsystem or pathway that their identifiers have in BiGG, VMH, KEGG or MetaCyc, so a group may be only a fragment of its pathway.

- 3 UMP + H2O <-> Phosphate + Uridine in the cytosol. 3  nucleotidase  3  UMP (EC 3.1.3.6), encoded by k79_20_92. Rhea 27890, 27891; KEGG R01877; MetaNetX MNXR94932.
- 3 CMP + H2O <-> Cytidine + Phosphate in the cytosol. 3  nucleotidase  3  cMP (EC 3.1.3.6), encoded by k79_20_92. Rhea 27894, 27895; KEGG R02370; MetaNetX MNXR94934.
- Guanosine 3 phosphate + H2O <-> Guanosine + Phosphate in the cytosol. 3  nucleotidase  guanosine 3  phosphate (EC 3.1.3.6), encoded by k79_20_92. Rhea 27862, 27863; KEGG R02148; MetaNetX MNXR94936.
- ATP + Deoxycytidine -> ADP + DCMP + H+ in the cytosol. Deoxycytidine kinase (EC 2.7.1.145, 2.7.1.213, 2.7.1.74), encoded by k79_103_19 or k79_61_1. Rhea 46040, 46041; KEGG R01666; MetaNetX MNXR95433.
- ATP + Deoxyinosine -> ADP + DIMP C10H12N4O7P + H+ in the cytosol. Deoxyinosine kinase, encoded by k79_61_2 or k79_87_161. MetaNetX MNXR97464.
- GTP + Nicotinamide adenine dinucleotide -> GDP + H+ + Nicotinamide adenine dinucleotide phosphate in the cytosol. NAD kinase  GTP (EC 2.7.1.23), encoded by k79_110_69. MetaNetX MNXR101883.
- DATP + Nicotinamide adenine dinucleotide -> DADP + H+ + Nicotinamide adenine dinucleotide phosphate in the cytosol. NAD kinase  dATP (EC 2.7.1.23), encoded by k79_110_69. MetaNetX MNXR101884.
- DGTP + Nicotinamide adenine dinucleotide -> DGDP + H+ + Nicotinamide adenine dinucleotide phosphate in the cytosol. NAD kinase  dGTP (EC 2.7.1.23), encoded by k79_110_69. MetaNetX MNXR101885.
- DCTP + Nicotinamide adenine dinucleotide -> DCDP + H+ + Nicotinamide adenine dinucleotide phosphate in the cytosol. NAD kinase  dCTP (EC 2.7.1.23), encoded by k79_110_69. MetaNetX MNXR101886.
- DTTP + Nicotinamide adenine dinucleotide -> DTDP + H+ + Nicotinamide adenine dinucleotide phosphate in the cytosol. NAD kinase  dTTP (EC 2.7.1.23), encoded by k79_110_69. MetaNetX MNXR101887.
- ATP + N2-Formyl-N1-(5-phospho-D-ribosyl)glycinamide + L-Glutamine + H2O -> ADP + 2-(Formamido)-N1-(5-phospho-D-ribosyl)acetamidine + L-Glutamate + 2 H+ + Phosphate in the cytosol. Phosphoribosylformylglycinamidine synthase (EC 6.3.5.3), encoded by k79_84_9. Rhea 17129, 17130; MetaNetX MNXR138721.
- ATP + 2-(Formamido)-N1-(5-phospho-D-ribosyl)acetamidine -> ADP + 5-amino-1-(5-phospho-D-ribosyl)imidazole + H+ + Phosphate in the cytosol. Phosphoribosylaminoimidazole synthetase (EC 6.3.3.1), encoded by k79_84_6. Rhea 23032, 23033; MetaNetX MNXR138720.
- 2 H2O + O2 + Urate -> Allantoin + CO2 + Hydrogen peroxide in the cytosol. Uricase (EC 1.7.3.3), no gene assigned. Rhea 30651, 30652; MetaNetX MNXR105159.

Genes: k79_20_92, k79_103_19, k79_61_1, k79_61_2, k79_87_161, k79_110_69, k79_84_6, k79_84_9

Subsystem: Nucleotides and nucleic acids